A KEGG organism pathway
Organism: Roseovarius sp. THAF27 (Prokaryotes > Bacteria > Alphaproteobacteria > Roseovarius)
Projected from a reference pathway through KEGG orthologs, so not all of it need apply to this organism.

[Reactions]
* UDP-glucose <=> UDP-glucuronate. UDP-glucose + H2O + 2 NAD+ <=> UDP-glucuronate + 2 NADH + 2 H+ (R00286, EC 1.1.1.22). Catalysed by UDPglucose 6-dehydrogenase: tuaD (FIU89_19410), ugd2 (FIU89_21975).
* D-Glucose 1-phosphate => UDP-glucose. UTP + D-Glucose 1-phosphate <=> Diphosphate + UDP-glucose (R00289, EC 2.7.7.9). Catalysed by UTP--glucose-1-phosphate uridylyltransferase: gtaB (FIU89_20655).
* 2,5-Dioxopentanoate => 2-Oxoglutarate. 2,5-Dioxopentanoate + NAD+ + H2O <=> 2-Oxoglutarate + NADH + H+ (R11768, EC 1.2.1.-). Catalysed by alpha-ketoglutaric semialdehyde dehydrogenase: aldHT2 (FIU89_15070).
* D-Ribulose 5-phosphate <=> D-Xylulose 5-phosphate (R01529, EC 5.1.3.1). Catalysed by ribulose-phosphate 3-epimerase: rpe (FIU89_17810).

Name of this pathway: Pentose and glucuronate interconversions - Roseovarius sp. THAF27
KEGG pathway roh00040
Class: Metabolism > Carbohydrate metabolism
